# Biosynthesis of nucleotide sugars - Corynebacterium freiburgense
KEGG pathway cfg01250
Organism: Corynebacterium freiburgense (Prokaryotes > Bacteria > Actinomycetota > Corynebacterium)
Genes are placed on KEGG's reference pathway by orthology. The organism may not use every step.
Class: Pathway map

[UDP-MurNAc biosynthesis, Fru-6P => UDP-MurNAc (module M00995, complete in this genome)]
1. D-Fructose 6-phosphate => D-Glucosamine 6-phosphate. L-Glutamine + D-Fructose 6-phosphate <=> L-Glutamate + D-Glucosamine 6-phosphate (R00768, EC 2.6.1.16). Catalysed by glutamine---fructose-6-phosphate transaminase (isomerizing): glmS (CFREI_02080).
2. D-Glucosamine 6-phosphate => alpha-D-Glucosamine 1-phosphate. alpha-D-Glucosamine 1-phosphate <=> D-Glucosamine 6-phosphate (R02060, EC 5.4.2.10). Catalysed by phosphoglucosamine mutase: glmM (CFREI_02055).
3. alpha-D-Glucosamine 1-phosphate => N-Acetyl-alpha-D-glucosamine 1-phosphate. Acetyl-CoA + alpha-D-Glucosamine 1-phosphate <=> CoA + N-Acetyl-alpha-D-glucosamine 1-phosphate (R05332, EC 2.3.1.157). Catalysed by bifunctional UDP-N-acetylglucosamine pyrophosphorylase / glucosamine-1-phosphate N-acetyltransferase: glmU (CFREI_04330).
4. N-Acetyl-alpha-D-glucosamine 1-phosphate => UDP-N-acetyl-alpha-D-glucosamine. UTP + N-Acetyl-alpha-D-glucosamine 1-phosphate <=> Diphosphate + UDP-N-acetyl-alpha-D-glucosamine (R00416, EC 2.7.7.23). Catalysed by bifunctional UDP-N-acetylglucosamine pyrophosphorylase / glucosamine-1-phosphate N-acetyltransferase: glmU.
5. UDP-N-acetyl-alpha-D-glucosamine => UDP-N-acetyl-3-(1-carboxyvinyl)-D-glucosamine. Phosphoenolpyruvate + UDP-N-acetyl-alpha-D-glucosamine <=> UDP-N-acetyl-3-(1-carboxyvinyl)-D-glucosamine + Orthophosphate (R00660, EC 2.5.1.7). Catalysed by UDP-N-acetylglucosamine 1-carboxyvinyltransferase: murA (CFREI_11420).
6. UDP-N-acetyl-3-(1-carboxyvinyl)-D-glucosamine => UDP-N-acetylmuramate. UDP-N-acetylmuramate + NAD+ <=> UDP-N-acetyl-3-(1-carboxyvinyl)-D-glucosamine + NADH + H+ (R03191, EC 1.3.1.98). Catalysed by UDP-N-acetylmuramate dehydrogenase: murB (CFREI_01130). Alternatively: UDP-N-acetylmuramate + NADP+ <=> UDP-N-acetyl-3-(1-carboxyvinyl)-D-glucosamine + NADPH + H+ (R03192, EC 1.3.1.98). Catalysed by UDP-N-acetylmuramate dehydrogenase: murB.

[UDP-Glc biosynthesis, Glc => UDP-Glc (module M00549, complete in this genome)]
1. alpha-D-Glucose => alpha-D-Glucose 6-phosphate. ATP + alpha-D-Glucose <=> ADP + alpha-D-Glucose 6-phosphate (R01786, EC 2.7.1.2). Catalysed by glucokinase: bglK (CFREI_08460), glkA (CFREI_09525). Alternatively: Polyphosphate + alpha-D-Glucose <=> Polyphosphate + alpha-D-Glucose 6-phosphate (R02189, EC 2.7.1.63). Catalysed by polyphosphate glucokinase: ppgK (CFREI_07910).
2. alpha-D-Glucose 6-phosphate => D-Glucose 1-phosphate. D-Glucose 1-phosphate <=> alpha-D-Glucose 6-phosphate (R00959, EC 5.4.2.2). Catalysed by phosphoglucomutase: pgm (CFREI_11385).
3. D-Glucose 1-phosphate => UDP-glucose. UTP + D-Glucose 1-phosphate <=> Diphosphate + UDP-glucose (R00289, EC 2.7.7.9). Catalysed by UTP--glucose-1-phosphate uridylyltransferase: gtaB (CFREI_03965).

[dTDP-L-Rha biosynthesis, Glc-1P => dTDP-L-Rha (module M00793, complete in this genome)]
1. D-Glucose 1-phosphate => dTDP-glucose. dTTP + D-Glucose 1-phosphate <=> Diphosphate + dTDP-glucose (R02328, EC 2.7.7.24). Catalysed by glucose-1-phosphate thymidylyltransferase: rmlA (CFREI_01345).
2. dTDP-glucose => dTDP-4-oxo-6-deoxy-D-glucose. dTDP-glucose <=> dTDP-4-oxo-6-deoxy-D-glucose + H2O (R06513, EC 4.2.1.46). Catalysed by dTDP-glucose 4,6-dehydratase: rmlB (CFREI_01335).
3. dTDP-4-oxo-6-deoxy-D-glucose <=> dTDP-4-dehydro-beta-L-rhamnose (R06514, EC 5.1.3.13). Catalysed by dTDP-4-dehydrorhamnose 3,5-epimerase: rmlC (CFREI_01340).
4. dTDP-4-dehydro-beta-L-rhamnose => dTDP-L-rhamnose. dTDP-L-rhamnose + NADP+ <=> dTDP-4-dehydro-beta-L-rhamnose + NADPH + H+ (R02777, EC 1.1.1.133). Catalysed by dTDP-4-dehydrorhamnose reductase: rmlD (CFREI_02985).

[GDP-Man biosynthesis, Fru-6P => GDP-Man (module M01000, complete in this genome)]
1. D-Fructose 6-phosphate <=> D-Mannose 6-phosphate. D-Mannose 6-phosphate <=> D-Fructose 6-phosphate (R00772, EC 5.3.1.8). Catalysed by mannose-6-phosphate isomerase: manA (CFREI_03025).
2. D-Mannose 6-phosphate <=> D-Mannose 1-phosphate (R01818, EC 5.4.2.8). Catalysed by phosphomannomutase: CFREI_02595, algC (CFREI_03015), CFREI_10340.
3. D-Mannose 1-phosphate => GDP-mannose. GTP + D-Mannose 1-phosphate <=> Diphosphate + GDP-mannose (R00885, EC 2.7.7.13). Catalysed by mannose-1-phosphate guanylyltransferase: hddC (CFREI_02995).

[UDP-Gal biosynthesis, Gal => UDP-Gal (module M00554, complete in this genome)]
1. alpha-D-Galactose => alpha-D-Galactose 1-phosphate. ATP + alpha-D-Galactose <=> ADP + alpha-D-Galactose 1-phosphate (R01092, EC 2.7.1.6). Catalysed by galactokinase: galK (CFREI_08255), CFREI_09775.
2. alpha-D-Galactose 1-phosphate => UDP-alpha-D-galactose. UDP-glucose + alpha-D-Galactose 1-phosphate <=> D-Glucose 1-phosphate + UDP-alpha-D-galactose (R00955, EC 2.7.7.12). Catalysed by UDPglucose--hexose-1-phosphate uridylyltransferase: galT (CFREI_08260).

[UDP-Galf biosynthesis, UDP-Glc => UDP-Galf (module M01004, complete in this genome)]
1. UDP-glucose <=> UDP-alpha-D-galactose (R00291, EC 5.1.3.2). Catalysed by UDP-glucose 4-epimerase: galE (CFREI_05540).
2. UDP-alpha-D-galactose <=> UDP-alpha-D-galactofuranose (R00505, EC 5.4.99.9). Catalysed by UDP-galactopyranose mutase: glf (CFREI_13080).

[Further reactions]
  UDP-glucose => UDP-glucuronate. UDP-glucose + H2O + 2 NAD+ <=> UDP-glucuronate + 2 NADH + 2 H+ (R00286, EC 1.1.1.22). Catalysed by UDPglucose 6-dehydrogenase: tuaD (CFREI_08900).
  D-Glucose 1-phosphate => ADP-glucose. ATP + D-Glucose 1-phosphate <=> Diphosphate + ADP-glucose (R00948, EC 2.7.7.27). Catalysed by glucose-1-phosphate adenylyltransferase: glgC (CFREI_04950).
  alpha-D-Glucose 6-phosphate <=> D-Fructose 6-phosphate (R13199, EC 5.3.1.9). Catalysed by glucose-6-phosphate isomerase: pgi (CFREI_03810).
  UDP-L-arabinose <=> UDP-L-arabinofuranose (R09009, EC 5.4.99.9). Catalysed by UDP-galactopyranose mutase: glf.
  D-Fructose => D-Fructose 6-phosphate. ATP + D-Fructose <=> ADP + D-Fructose 6-phosphate (R00760, EC 2.7.1.4). Catalysed by fructokinase: kdgK (CFREI_11300).

[Modules complete in this genome]
  UDP-Glc biosynthesis, Glc => UDP-Glc (M00549)
  UDP-Gal biosynthesis, Gal => UDP-Gal (M00554)
  dTDP-L-Rha biosynthesis, Glc-1P => dTDP-L-Rha (M00793)
  UDP-GlcNAc biosynthesis, prokaryotes, Fru-6P => UDP-GlcNAc (M00909)
  UDP-MurNAc biosynthesis, Fru-6P => UDP-MurNAc (M00995)
  UDP-Galf biosynthesis, UDP-Glc => UDP-Galf (M01004)
  GDP-Man biosynthesis, Fru-6P => GDP-Man (M01000)
